Aminoacyl-tRNA biosynthesis in [Eubacterium] ventriosum (metagenomic species pangenome msp_0236)
Subsystem of Gut microbiome atlas model msp_0236, a genome-scale metabolic model of [Eubacterium] ventriosum (metagenomic species pangenome msp_0236). It holds 18 reactions.
The model file names no subsystems; reactions are grouped by the subsystem or pathway that their identifiers have in BiGG, VMH, KEGG or MetaCyc, so a group may be only a fragment of its pathway.

reaction | equation | compartment | EC | gene rule | PMID
L-Tyrosine:tRNA(Tyr) ligase (AMP-forming) | ATP + H+ + L-Tyrosine + tRNA(Tyr) => PPi + AMP + L-Tyrosyl-tRNA(Tyr) | cytosol | 6.1.1.1 | - | -
L-Alanine:tRNA(Ala) ligase (AMP-forming) | ATP + L-Alanine + H+ + tRNA(Ala) => PPi + AMP + L-Alanyl-tRNA | cytosol | 6.1.1.7 | - | -
L-Arginine:tRNA(Arg) ligase (AMP-forming) | ATP + L-Arginine + H+ + tRNA(Arg) => PPi + AMP + L-Arginyl-tRNA | cytosol | 6.1.1.19 | - | -
L-Asparagine:tRNA(Asn) ligase (AMP-forming) | ATP + H+ + L-Asparagine + tRNA(Asn) => PPi + AMP + Asn-tRNA(Asn) | cytosol | 6.1.1.22 | - | -
L-Cysteine:tRNA(Cys) ligase (AMP-forming) | ATP + H+ + L-Cysteine + tRNA(Cys) => PPi + AMP + L-Cysteinyl-tRNA(Cys) | cytosol | 6.1.1.16 | - | -
L-Glutamine:tRNA(Gln) ligase (AMP-forming) | ATP + L-Glutamine + H+ + tRNA(Gln) => PPi + AMP + Gln-tRNA(Gln) | cytosol | 6.1.1.18 | - | -
Glycine:tRNA(Gly) ligase (AMP-forming) | ATP + Glycine + H+ + tRNA(Gly) => PPi + AMP + Glycyl-tRNA(Gly) | cytosol | 6.1.1.14 | - | -
L-Histidine:tRNA(His) ligase (AMP-forming) | ATP + H+ + L-Histidine + tRNA(His) => PPi + AMP + L-Histidyl-tRNA(His) | cytosol | 6.1.1.21 | - | -
L-Isoleucine:tRNA(Ile) ligase (AMP-forming) | ATP + H+ + L-Isoleucine + tRNA(Ile) => PPi + AMP + L-Isoleucyl-tRNA(Ile) | cytosol | 6.1.1.5 | - | -
L-Leucine:tRNA(Leu) ligase (AMP-forming) | ATP + H+ + L-Leucine + tRNA(Leu) => PPi + AMP + L-Leucyl-tRNA | cytosol | 6.1.1.4 | - | -
L-Methionine:tRNAMet ligase (AMP-forming) | ATP + L-Methionine + H+ + tRNA(Met) => PPi + AMP + L-Methionyl-tRNA | cytosol | 6.1.1.10 | - | -
L-Phenylalanine:tRNA(Ala) ligase (AMP-forming) | ATP + L-Phenylalanine + H+ + tRNA(Phe) => PPi + AMP + L-Phenylalanyl-tRNA(Phe) | cytosol | 6.1.1.20 | - | -
L-Proline:tRNA(Pro) ligase (AMP-forming) | ATP + H+ + L-Proline + tRNA(Pro) => PPi + AMP + L-Prolyl-tRNA(Pro) | cytosol | 6.1.1.15 | - | -
L-Serine:tRNA(Ser) ligase (AMP-forming) | ATP + L-Serine + tRNA(Ser) => PPi + AMP + L-Seryl-tRNA(Ser) | cytosol | 6.1.1.11 | - | -
L-Threonine:tRNA(Thr) ligase (AMP-forming) | ATP + L-Threonine + tRNA(Thr) => PPi + AMP + L-Threonyl-tRNA(Thr) | cytosol | 6.1.1.3 | - | -
L-Tryptophan -tRNA(Trp) ligase (AMP-forming) | ATP + L-Tryptophan + H+ + tRNA(Trp) => PPi + AMP + L-Tryptophanyl-tRNA(Trp) | cytosol | 6.1.1.2 | - | -
L-Valine:tRNAVal ligase (AMP-forming) | ATP + H+ + L-Valine + tRNA(Val) => PPi + AMP + L-Valyl-tRNA(Val) | cytosol | 6.1.1.9 | - | -
L-Aspartate:tRNA(Asp) ligase (AMP-forming) | ATP + L-Aspartate + H+ + tRNA(Asp) => PPi + AMP + L-Aspartyl-tRNA(Asp) | cytosol | 6.1.1.12, 6.1.1.23 | - | -